Cardiolipin Biosynthesis CL(a-13:0/18:0/i-20:0/24:0) (SMP0239700)

Organism: Homo sapiens
Category: Metabolite Pathway / Metabolic

Reactions among these elements
1. Dihydroxyacetone phosphate + NADH => Glycerol 3-phosphate + NAD; catalyst: Glycerol-3-phosphate dehydrogenase [NAD(+)], cytoplasmic (GPD1)
2. Anteisotridecanoyl-CoA + Glycerol 3-phosphate => Coenzyme A + LysoPA(a-13:0/0:0); catalyst: Glycerol-3-phosphate acyltransferase (GPAM)

Proteins
Glycerol-3-phosphate dehydrogenase [NAD(+)], cytoplasmic (GPD1, P21695); 1-Acyl-sn-glycerol-3-phosphate acyltransferase epsilon (AGPAT5, Q9NUQ2); Phosphatidate cytidylyltransferase 2 (CDS2, O95674); CDP-diacylglycerol--glycerol-3-phosphate 3-phosphatidyltransferase, mitochondrial (PGS1, Q32NB8); Phosphatidylglycerophosphatase and protein-tyrosine phosphatase 1 (PTPMT1, Q8WUK0); Cardiolipin synthase (CRLS1, Q9UJA2); Glycerol-3-phosphate acyltransferase

Genes in the diagram
GPAM

Metabolites
Anteisotridecanoyl-CoA; Coenzyme A; Cytidine monophosphate; Cytidine triphosphate; Dihydroxyacetone phosphate; Glycerol 3-phosphate; Hydrogen Ion; LysoPA(a-13:0/0:0); NAD; NADH; PG(16:0/16:0); Phosphate; Pyrophosphate; Stearoyl-CoA; Water

Summary
Cardiolipin (CL) is an important component of the inner mitochondrial membrane where it constitutes about 20% of the total lipid composition. It is essential for the optimal function of numerous enzymes that are involved in mitochondrial energy metabolism (Wikipedia). Cardiolipin biosynthesis occurs mainly in the mitochondria, but there also exists an alternative synthesis route for CDP-diacylglycerol that takes place in the endoplasmic reticulum. This second route may supplement this pathway. All membrane-localized enzymes are coloured dark green in the image. First, dihydroxyacetone phosphate (or glycerone phosphate) from glycolysis is used by the cytosolic enzyme glycerol-3-phosphate dehydrogenase [NAD(+)] to synthesize sn-glycerol 3-phosphate. Second, the mitochondrial outer membrane enzyme glycerol-3-phosphate acyltransferase esterifies an acyl-group to the sn-1 position of sn-glycerol 3-phosphate to form 1-acyl-sn-glycerol 3-phosphate (lysophosphatidic acid or LPA). Third, the enzyme 1-acyl-sn-glycerol-3-phosphate acyltransferase converts LPA into phosphatidic acid (PA or 1,2-diacyl-sn-glycerol 3-phosphate) by esterifying an acyl-group to the sn-2 position of the glycerol backbone. PA is then transferred to the inner mitochondrial membrane to continue cardiolipin synthesis. Fourth, magnesium-dependent phosphatidate cytidylyltransferase catalyzes the conversion of PA into CDP-diacylglycerol. Fifth, CDP-diacylglycerol--glycerol-3-phosphate 3-phosphatidyltransferase synthesizes phosphatidylglycerophosphate (PGP). Sixth, phosphatidylglycerophosphatase and protein-tyrosine phosphatase dephosphorylates PGP to form phosphatidylglycerol (PG). Last, cardiolipin synthase catalyzes the synthesis of cardiolipin by transferring a phosphatidyl group from a second CDP-diacylglycerol to PG. It requires a divalent metal cation cofactor.

References
PMID 16678169, PMID 21173190, PMID 22409430, PMID 18238778, PMID 16460752, PMID 24549054, PMID 7772607, PMID 14702039, PMID 17974005